Purine metabolism in an organism or community that the file does not name
Subsystem of iGbb08 (igorshribeiro/dissertacao-ufma), a genome-scale metabolic model of an organism or community that the file does not name. It holds 3 reactions and 1 gene.
The model file names no subsystems; reactions are grouped by the subsystem or pathway that their identifiers have in BiGG, VMH, KEGG or MetaCyc, so a group may be only a fragment of its pathway.

1. Allantoin transport in via proton symport
   Allantoin [extracellular space] + H+ [extracellular space] <=> Allantoin [cytosol] + H+ [cytosol]

2. Deoxyadenosine kinase, EC 2.7.1.76
   ATP + Deoxyadenosine => ADP + DAMP + H+  (cytosol)

3. Nucleoside diphosphate kinase  ATPIDP, EC 2.7.4.6
   ATP + IDP => ADP + ITP  (cytosol)
   Genes: MBL1209914_1